GCA_000156175.1 (dienerlab/2026_strain_course): UTP and CTP de novo biosynthesis
Organism: an organism or community that the file does not name
17 reactions and 2 genes.

reaction | equation | compartment | EC | gene rule | PMID
rxn00107_c0: ATP:2'-deoxy-5-hydroxymethylcytidine-5'-diphosphate phosphotransferase | ATP + 2'-Deoxy-5-hydroxymethylcytidine-5'-diphosphate <=> ADP + 2'-Deoxy-5-hydroxymethylcytidine-5'-triphosphate | cytosol | 2.7.4.6 | - | -
rxn00117_c0: ATP:UDP phosphotransferase | ATP + UDP <=> ADP + UTP | cytosol | 2.7.4.6 | - | -
rxn00410_c0: UTP:ammonia ligase(ADP-forming) | ATP + NH3 + UTP => Phosphate + 2 H+ + ADP + CTP | cytosol | 6.3.4.2 | GG692710_1_97 | -
rxn00409_c0: ATP:CDP phosphotransferase | ATP + CDP <=> ADP + CTP | cytosol | 2.7.4.6 | - | -
rxn00412_c0: UTP:L-glutamine amido-ligase (ADP-forming) | H2O + ATP + UTP + L-Glutamine => Phosphate + 2 H+ + ADP + L-Glutamate + CTP | cytosol | 6.3.4.2 | GG692710_1_97 | -
rxn00119_c0: ATP:UMP phosphotransferase | H+ + ATP + UMP <=> ADP + UDP | cytosol | 2.7.4.22, 2.7.4.14 | GG692710_1_438 | -
rxn00237_c0: ATP:GDP phosphotransferase | ATP + GDP <=> ADP + GTP | cytosol | 2.7.4.6 | - | -
rxn00238_c0: ATP:nucleoside-diphosphate phosphotransferase | ATP + NDP <=> ADP + NTP | cytosol | 2.7.4.6 | - | -
rxn00364_c0: ATP:CMP phosphotransferase | H+ + ATP + CMP => ADP + CDP | cytosol | 2.7.4.22, 2.7.4.14 | GG692710_1_438 | -
rxn00515_c0: ATP:IDP phosphotransferase | ATP + IDP <=> ADP + ITP | cytosol | 2.7.4.6 | - | -
rxn00839_c0: ATP:dADP phosphotransferase | ATP + dADP <=> ADP + dATP | cytosol | 2.7.4.6 | - | -
rxn01219_c0: ATP:dCMP phosphotransferase | H+ + ATP + dCMP <=> ADP + dCDP | cytosol | 2.7.4.22, 2.7.4.14 | GG692710_1_438 | -
rxn01673_c0: ATP:dCDP phosphotransferase | ATP + dCDP <=> ADP + dCTP | cytosol | 2.7.4.6 | - | -
rxn01353_c0: ATP:dGDP phosphotransferase | ATP + dGDP <=> ADP + dGTP | cytosol | 2.7.4.6 | - | -
rxn01512_c0: ATP:dTDP phosphotransferase | ATP + dTDP <=> ADP + TTP | cytosol | 2.7.4.6 | - | -
rxn01678_c0: ATP:dUDP phosphotransferase | ATP + dUDP <=> ADP + dUTP | cytosol | 2.7.4.6 | - | -
rxn02517_c0: ATP:dIDP phosphotransferase | ATP + dIDP <=> ADP + dITP | cytosol | 2.7.4.6 | - | -